A KEGG organism pathway
Organism: Streptomyces sp. BRB040 (Prokaryotes > Bacteria > Actinomycetota > Streptomyces)
The steps and any description are KEGG's general ones. This genome's genes are matched to them by orthology.
Only part of this genome's gene assignments is listed here.

Reactions
- Hydrogen selenide => Selenophosphoric acid. ATP + Hydrogen selenide + H2O <=> AMP + Selenophosphoric acid + Orthophosphate (R03595, EC 2.7.9.3). Catalysed by selenide, water dikinase: selD (ABDE16_03795).
- L-Seryl-tRNA(Sec) + Selenophosphoric acid => L-Selenocysteinyl-tRNA(Sec). L-Seryl-tRNA(Sec) + Selenophosphoric acid <=> L-Selenocysteinyl-tRNA(Sec) + Orthophosphate (R08219, EC 2.9.1.1). Catalysed by L-seryl-tRNA(Ser) seleniumtransferase: selA (ABDE16_03810).
- Selenate => Adenylyl selenate. ATP + Selenate <=> Diphosphate + Adenylyl selenate (R04929, EC 2.7.7.4). Catalysed by sulfate adenylyltransferase subunit 2: cysD (ABDE16_07835), cysD (ABDE16_07850).
- Selenohomocysteine => L-Selenomethionine. Selenohomocysteine + 5-Methyltetrahydropteroyltri-L-glutamate <=> L-Selenomethionine + Tetrahydropteroyltri-L-glutamate (R09365, EC 2.1.1.13, 2.1.1.14). Catalysed by 5-methyltetrahydrofolate--homocysteine methyltransferase: metH (ABDE16_29420); 5-methyltetrahydropteroyltriglutamate--homocysteine methyltransferase: metE (ABDE16_03730).
- L-Selenomethionine => Selenomethionyl-tRNA(Met). ATP + L-Selenomethionine + tRNA(Met) <=> AMP + Diphosphate + Selenomethionyl-tRNA(Met) (R04773, EC 6.1.1.10). Catalysed by methionyl-tRNA synthetase: metG (ABDE16_17545).

Name of this pathway: Selenocompound metabolism - Streptomyces sp. BRB040
KEGG pathway stbr00450
Class: Metabolism > Metabolism of other amino acids
